Citrate cycle (TCA cycle) in Methanosphaera stadtmanae (strain ATCC 43021 / DSM 3091 / JCM 11832 / MCB-3)
Subsystem of Path2Models BMID000000141268, a genome-scale metabolic model of Methanosphaera stadtmanae (strain ATCC 43021 / DSM 3091 / JCM 11832 / MCB-3). It holds 20 reactions and 29 genes.
The model assigns no subsystems; reactions are grouped by the KEGG pathway of their KEGG reaction, so a group may be only a fragment of its pathway. Arrows are two-way because the pipeline did not curate directions.

reaction | equation | compartment | EC | gene rule | PMID
MNXR443_i: citrate hydro-lyase (cis-aconitate-forming) | H2O + cis-aconitate(3-) <=> citrate | intracellular | 4.2.1.3, 4.2.1.4 | - | -
MNXR1298_i: acetyl-CoA:oxaloacetate C-acetyltransferase (thioester-hydrolysing) | H2O + acetyl-CoA(4-) + oxaloacetate <=> H(+) + CoA + citrate | intracellular | 2.3.3.1, 2.3.3.3, 4.1.3.7 | - | -
MNXR5404_i: oxalosuccinate carboxy-lyase (2-oxoglutarate-forming) | H(+) + oxalatosuccinate(3-) <=> CO(2) + 2-oxoglutarate | intracellular | 1.1.1.41, 1.1.1.42, 4.1.1.- | MetaCyc_GJEZ_674_MONOMER | -
MNXR3972_i: 2-oxoglutarate:ferredoxin oxidoreductase (decarboxylating) | 2 H(+) + CO(2) + 2 reduced ferredoxin + succinyl-CoA(5-) <=> CoA + 2 oxidized ferredoxin + 2-oxoglutarate | intracellular | 1.2.7.3 | MSP_RS06895 [Msp_1387] or MSP_RS06900 [Msp_1388] or MSP_RS06905 [Msp_1389] or MSP_RS06910 [Msp_1390] or MSP_RS05335 [Msp_1077] | -
MNXR59171_i: R00621 | 2 H(+) + 2-oxoglutarate + Thiamine diphosphate <=> CO(2) + 3-Carboxy-1-hydroxypropyl-ThPP | intracellular | 1.2.4.2 | MSP_RS05335 [Msp_1077] or MSP_RS06895 [Msp_1387] or MSP_RS06900 [Msp_1388] or MSP_RS06905 [Msp_1389] or MSP_RS06910 [Msp_1390] | -
MNXR59473_i: R03316 | [Dihydrolipoyllysine-residue succinyltransferase] S-succinyldihydrolipoyllysine + Thiamine diphosphate <=> 3-Carboxy-1-hydroxypropyl-ThPP + Enzyme N6-(lipoyl)lysine | intracellular | 1.2.4.2 | MSP_RS05335 [Msp_1077] or MSP_RS06895 [Msp_1387] or MSP_RS06900 [Msp_1388] or MSP_RS06905 [Msp_1389] or MSP_RS06910 [Msp_1390] | -
MNXR60456_i: enzyme N6-(dihydrolipoyl)lysine:NAD+ oxidoreductase | H(+) + NADH(2-) + Enzyme N6-(lipoyl)lysine <=> dihydrolipoylprotein + NAD(+) | intracellular | 1.8.1.4 | MSP_RS05335 [Msp_1077] or MSP_RS06895 [Msp_1387] or MSP_RS06900 [Msp_1388] or MSP_RS06905 [Msp_1389] or MSP_RS06910 [Msp_1390] or MSP_RS01685 [Msp_0334] or porD [Msp_0335] or porA [Msp_0336] or porB [Msp_0337] | -
MNXR15076_i: succinyl-CoA:enzyme N6-(dihydrolipoyl)lysine S-succinyltransferase | dihydrolipoylprotein + succinyl-CoA(5-) <=> CoA + [Dihydrolipoyllysine-residue succinyltransferase] S-succinyldihydrolipoyllysine | intracellular | 2.3.1.61 | MSP_RS05335 [Msp_1077] or MSP_RS06895 [Msp_1387] or MSP_RS06900 [Msp_1388] or MSP_RS06905 [Msp_1389] or MSP_RS06910 [Msp_1390] | -
MNXR15075_i: acetyl-CoA:enzyme N6-(dihydrolipoyl)lysine S-acetyltransferase | dihydrolipoylprotein + acetyl-CoA(4-) <=> CoA + [Dihydrolipoyllysine-residue acetyltransferase] S-acetyldihydrolipoyllysine | intracellular | 2.3.1.12 | MSP_RS05335 [Msp_1077] or MSP_RS01685 [Msp_0334] or porD [Msp_0335] or porA [Msp_0336] or porB [Msp_0337] | -
MNXR59470_i: R03270 | H(+) + [Dihydrolipoyllysine-residue acetyltransferase] S-acetyldihydrolipoyllysine + Thiamine diphosphate <=> 2-Hydroxyethyl-ThPP + Enzyme N6-(lipoyl)lysine | intracellular | 1.2.4.1 | MSP_RS05335 [Msp_1077] or MSP_RS01685 [Msp_0334] or porD [Msp_0335] or porA [Msp_0336] or porB [Msp_0337] | -
MNXR59103_i: pyruvate:thiamin diphosphate acetaldehydetransferase (decarboxylating) | H(+) + H(+) + pyruvate + Thiamine diphosphate <=> CO(2) + 2-Hydroxyethyl-ThPP | intracellular | 1.2.4.1, 2.2.1.6, 4.1.1.1 | ilvN [Msp_0025] or MSP_RS00130 [Msp_0026] or ilvN [Msp_0028] or ilvB [Msp_0029] or MSP_RS03040 [Msp_0605] or MSP_RS05335 [Msp_1077] or MSP_RS01685 [Msp_0334] or porD [Msp_0335] or porA [Msp_0336] or porB [Msp_0337] | -
MNXR56605_i: pyruvate:ferredoxin 2-oxidoreductase (CoA-acetylating) | H(+) + CO(2) + reduced ferredoxin + acetyl-CoA(4-) <=> CoA + oxidized ferredoxin + pyruvate | intracellular | 1.2.7.-, 1.2.7.1 | MSP_RS01685 [Msp_0334] or porD [Msp_0335] or porA [Msp_0336] or porB [Msp_0337] or MSP_RS05335 [Msp_1077] or MetaCyc_GJEZ_334_MONOMER or MetaCyc_GJEZ_337_MONOMER | -
MNXR4112_i: Pyruvate:carbon-dioxide ligase (ADP-forming) | pyruvate + ATP + bicarbonate <=> H(+) + oxaloacetate + ADP + phosphate | intracellular | 6.4.1.1 | MSP_RS04555 [Msp_0914] or oadA [Msp_1173] or MetaCyc_GJEZ_914_MONOMER | -
MNXR3464_i: (S)-malate:NAD+ oxidoreductase | H(+) + NADH(2-) + oxaloacetate <=> NAD(+) + (S)-malate | intracellular | 1.1.1.299, 1.1.1.37, 1.1.1.38 | MSP_RS03375 [Msp_0672] or MetaCyc_GJEZ_672_MONOMER | -
MNXR2338_i: (S)-malate hydro-lyase (fumarate-forming) | H2O + fumarate(2-) <=> (S)-malate | intracellular | 4.2.1.2 | MSP_RS01705 [Msp_0338] or MSP_RS03945 [Msp_0791] or MetaCyc_GJEZ_338_MONOMER or MetaCyc_GJEZ_791_MONOMER | -
MNXR4383_i: ATP:oxaloacetate carboxy-lyase (transphosphorylating;phosphoenolpyruvate-forming) | CO(2) + ADP + phosphoenolpyruvate <=> ATP + oxaloacetate | intracellular | 4.1.1.49 | - | -
MNXR4958_i: Succinate:CoA ligase (ADP-forming) | ADP + phosphate + succinyl-CoA(5-) <=> CoA + succinate(2-) + ATP | intracellular | 6.2.1.4, 6.2.1.5 | sucD [Msp_0583] or sucC [Msp_1386] | -
MNXR55927_i: Succinate:CoA ligase (GDP-forming) | H(+) + CoA + succinate(2-) + GTP <=> GDP(2-) + phosphate + succinyl-CoA(5-) | intracellular | 6.2.1.4 | sucD [Msp_0583] or sucC [Msp_1386] | -
MNXR59181_i: Succinate:CoA ligase (IDP-forming) | H(+) + phosphate + IDP + succinyl-CoA(5-) <=> CoA + succinate(2-) + ITP(3-) | intracellular | 6.2.1.4 | sucD [Msp_0583] or sucC [Msp_1386] | -
MNXR35686_i: Succinate:ubiquinone oxidoreductase | succinate(2-) + Ubiquinone <=> Ubiquinol + fumarate(2-) | intracellular | 1.3.5.1 | tfrA [Msp_0180] or tfrB [Msp_1044] | -

Genes: MSP_RS05335, MSP_RS06895, MSP_RS06900, MSP_RS06905, MSP_RS06910, MSP_RS01685, porD, porA, porB, MetaCyc_GJEZ_334_MONOMER, MetaCyc_GJEZ_337_MONOMER, sucD, sucC, MSP_RS01705, MSP_RS03945, MetaCyc_GJEZ_338_MONOMER, MetaCyc_GJEZ_791_MONOMER, MSP_RS03375, MetaCyc_GJEZ_672_MONOMER, MSP_RS04555, oadA, MetaCyc_GJEZ_914_MONOMER, ilvN, MSP_RS00130, ilvB, MSP_RS03040, tfrA, tfrB, MetaCyc_GJEZ_674_MONOMER